One subsystem of BTH_with_gprs.xml~ (wbryant/incognito), a genome-scale metabolic model of Bacteroides thetaiotaomicron VPI-5482: 11 reactions and 19 genes.
The model file names no subsystems; reactions are grouped by the subsystem or pathway that their identifiers have in BiGG, VMH, KEGG or MetaCyc, so a group may be only a fragment of its pathway.

1. Alanine dehydrogenase
   H2O + L-Alanine + Nicotinamide adenine dinucleotide <=> proton + pyruvate + Nicotinamide adenine dinucleotide - reduced + Ammonium  (cytoplasm)
   Genes: BT_1554

2. alanine racemase, EC 5.1.1.1
   L-Alanine <=> D-Alanine  (cytoplasm)
   Genes: BT_4101

3. D-alanine--D-alanine ligase
   ATP(4-) + 2 D-Alanine => proton + hydrogenphosphate + ADP + D-Alanyl-D-alanine  (cytoplasm)
   Genes: BT_3713

4. Aspartate-semialdehyde dehydrogenase
   proton + Nicotinamide adenine dinucleotide phosphate - reduced + 4-Phospho-L-aspartate => Nicotinamide adenine dinucleotide phosphate + hydrogenphosphate + L-Aspartate 4-semialdehyde  (cytoplasm)
   Genes: BT_3636

5. argininosuccinate synthase, reversible
   ATP(4-) + L-Aspartate + L-Citrulline <=> proton + AMP + Diphosphate + N(omega)-(L-Arginino)succinate  (cytoplasm)
   Genes: BT_3760

6. L-asparaginase, EC 3.5.1.1, 3.5.1.38, 3.5.5.4
   H2O + L-Asparagine => L-Aspartate + Ammonium  (cytoplasm)
   Genes: BT_0526 or BT_2404 or BT_2757

7. asparagine synthase (glutamine-hydrolysing), EC 6.3.5.4
   H2O + ATP(4-) + L-Aspartate + L-Glutamine => proton + L-Glutamate + AMP + Diphosphate + L-Asparagine  (cytoplasm)
   Genes: BT_0551

8. aspartate transaminase, EC 2.6.1.1
   2-Oxoglutarate + L-Aspartate <=> L-Glutamate + Oxaloacetate  (cytoplasm)
   Genes: BT_3935 or BT_3720 or BT_3375 or BT_0666 or BT_1077 or BT_1476 or BT_2415

9. asparagine synthetase, EC 6.3.1.1, 6.3.5.4
   ATP(4-) + L-Aspartate + Ammonium => proton + AMP + Diphosphate + L-Asparagine  (cytoplasm)
   Genes: BT_2129

10. L-aspartate oxidase, EC 1.4.3.16, 1.4.3.2
   H2O + L-Aspartate + O2 => Ammonium + Hydrogen peroxide + Oxaloacetate  (cytoplasm)
   Genes: BT_3184

11. L-aspartase, EC 4.3.1.1
   L-Aspartate => Fumarate + Ammonium  (cytoplasm)
   Genes: BT_2755

Genes: BT_3713, BT_1554, BT_4101, BT_3760, BT_3636, BT_0526, BT_2404, BT_2757, BT_0551, BT_2129, BT_3184, BT_2755, BT_3935, BT_3720, BT_3375, BT_0666, BT_1077, BT_1476, BT_2415

Subsystem: Alanine and Aspartate Metabolism